Pathway: Degradation of aromatic compounds - Sphingomonas sp. AAP5
KEGG pathway saap01220
Organism: Sphingomonas sp. AAP5 (Prokaryotes > Bacteria > Alphaproteobacteria > Sphingomonas)
Derived from the reference map by orthology, which does not show that the pathway is active here.
Class: Pathway map

Catechol ortho-cleavage, catechol => 3-oxoadipate (module M00568, complete in this genome):
(1) Catechol => cis,cis-Muconate. Catechol + Oxygen <=> cis,cis-Muconate (R00817, EC 1.13.11.1). Catalysed by catechol 1,2-dioxygenase: E2E30_19915.
(2) cis,cis-Muconate <=> (S)-5-Oxo-2,5-dihydrofuran-2-acetate (R06989, EC 5.5.1.1). Catalysed by muconate cycloisomerase: E2E30_19925.
(3) (S)-5-Oxo-2,5-dihydrofuran-2-acetate <=> 2-Oxo-2,3-dihydrofuran-5-acetate (R06990, EC 5.3.3.4). Catalysed by muconolactone D-isomerase: catC (E2E30_19920).
(4) 2-Oxo-2,3-dihydrofuran-5-acetate => 3-Oxoadipate. 2-Oxo-2,3-dihydrofuran-5-acetate + H2O <=> 3-Oxoadipate (R02991, EC 3.1.1.24). Catalysed by 3-oxoadipate enol-lactonase / 4-carboxymuconolactone decarboxylase: pcaD (E2E30_19900).

Benzene degradation, benzene => catechol (module M00548, complete in this genome):
(1) Benzene => Phenol. Benzene + Oxygen + NADH + H+ <=> Phenol + NAD+ + H2O (R10042, EC 1.14.13.244). Catalysed by phenol/toluene 2-monooxygenase (NADH) P3/A3: E2E30_19870; phenol/toluene 2-monooxygenase (NADH) P1/A1: E2E30_19880; phenol/toluene 2-monooxygenase (NADH) P2/A2: E2E30_19875; phenol/toluene 2-monooxygenase (NADH) P4/A4: E2E30_19865; phenol/toluene 2-monooxygenase (NADH) P5/A5: E2E30_19860; phenol/toluene 2-monooxygenase (NADH) P0/A0: E2E30_19885.
(2) Phenol => Catechol. Phenol + Oxygen + NADH + H+ <=> Catechol + NAD+ + H2O (R10043, EC 1.14.13.244). Catalysed by phenol/toluene 2-monooxygenase (NADH) P3/A3: E2E30_19870; phenol/toluene 2-monooxygenase (NADH) P1/A1: E2E30_19880; phenol/toluene 2-monooxygenase (NADH) P2/A2: E2E30_19875; phenol/toluene 2-monooxygenase (NADH) P4/A4: E2E30_19865; phenol/toluene 2-monooxygenase (NADH) P5/A5: E2E30_19860; phenol/toluene 2-monooxygenase (NADH) P0/A0: E2E30_19885.

Further reactions:
  2-Hydroxymuconate <=> gamma-Oxalocrotonate (R03966, EC 5.3.2.6). Catalysed by 4-oxalocrotonate tautomerase: E2E30_12100.
  2-Hydroxy-2,4-pentadienoate => 4-Hydroxy-2-oxopentanoate. 2-Hydroxy-2,4-pentadienoate + H2O <=> 4-Hydroxy-2-oxopentanoate (R02601, EC 4.2.1.80). Catalysed by 2-keto-4-pentenoate hydratase: E2E30_16435.
  2-Hydroxy-5-methyl-cis,cis-muconate <=> 2-Oxo-5-methyl-cis-muconate (R05389, EC 5.3.2.6). Catalysed by 4-oxalocrotonate tautomerase: E2E30_12100.
  trans-Cinnamate => cis-3-(3-Carboxyethenyl)-3,5-cyclohexadiene-1,2-diol. trans-Cinnamate + Oxygen + NADH + H+ <=> cis-3-(3-Carboxyethenyl)-3,5-cyclohexadiene-1,2-diol + NAD+ (R06783, EC 1.14.12.19). Catalysed by 3-phenylpropionate/trans-cinnamate dioxygenase ferredoxin reductase component: E2E30_02190.
  trans-3-Hydroxycinnamate => trans-2,3-Dihydroxycinnamate. trans-3-Hydroxycinnamate + Oxygen + NADH + H+ <=> trans-2,3-Dihydroxycinnamate + H2O + NAD+ (R06787, EC 1.14.13.127). Catalysed by 3-(3-hydroxy-phenyl)propionate hydroxylase: E2E30_17835.
  4-Methylbenzyl alcohol => p-Tolualdehyde. 4-Methylbenzyl alcohol + NAD+ <=> p-Tolualdehyde + NADH + H+ (R05282, EC 1.1.1.90). Catalysed by aryl-alcohol dehydrogenase: E2E30_04315.
  2-Methylbenzyl alcohol => 2-Methylbenzaldehyde. 2-Methylbenzyl alcohol + NAD+ <=> 2-Methylbenzaldehyde + NADH + H+ (R05348, EC 1.1.1.90). Catalysed by aryl-alcohol dehydrogenase: E2E30_04315.
  3-Methylbenzyl alcohol => 3-Methylbenzaldehyde. 3-Methylbenzyl alcohol + NAD+ <=> 3-Methylbenzaldehyde + NADH + H+ (R05347, EC 1.1.1.90). Catalysed by aryl-alcohol dehydrogenase: E2E30_04315.
  2-Hydroxy-5-carboxymethylmuconate semialdehyde => 5-Carboxymethyl-2-hydroxymuconate. 2-Hydroxy-5-carboxymethylmuconate semialdehyde + NAD+ + H2O <=> 5-Carboxymethyl-2-hydroxymuconate + NADH + H+ (R04418, EC 1.1.1.312). Catalysed by 2-hydroxy-4-carboxymuconate semialdehyde hemiacetal dehydrogenase: E2E30_05185.
  Benzyl alcohol => Benzaldehyde. Benzyl alcohol + NAD+ <=> Benzaldehyde + NADH + H+ (R01763, EC 1.1.1.90). Catalysed by aryl-alcohol dehydrogenase: E2E30_04315.
  Phthalate => cis-4,5-Dihydroxycyclohexa-1(6),2-diene-1,2-dicarboxylate. Phthalate + Oxygen + NADH + H+ <=> cis-4,5-Dihydroxycyclohexa-1(6),2-diene-1,2-dicarboxylate + NAD+ (R03630, EC 1.14.12.7). Catalysed by phthalate 4,5-dioxygenase: E2E30_04350.
  4-Methylcatechol => 3-Methyl-cis,cis-hexadienedioate. 4-Methylcatechol + Oxygen <=> 3-Methyl-cis,cis-hexadienedioate (R05299, EC 1.13.11.1). Catalysed by catechol 1,2-dioxygenase: E2E30_19915.
  3-Methyl-cis,cis-hexadienedioate <=> 3-Methylmuconolactone (R09229, EC 5.5.1.1). Catalysed by muconate cycloisomerase: E2E30_19925.
  2-Carboxy-2,5-dihydro-5-oxofuran-2-acetate => 2-Oxo-2,3-dihydrofuran-5-acetate. 2-Carboxy-2,5-dihydro-5-oxofuran-2-acetate <=> 2-Oxo-2,3-dihydrofuran-5-acetate + CO2 (R03470, EC 4.1.1.44). Catalysed by 4-carboxymuconolactone decarboxylase: E2E30_19940, E2E30_20400; 3-oxoadipate enol-lactonase / 4-carboxymuconolactone decarboxylase: pcaD.
  4-Hydroxybenzoate => 3,4-Dihydroxybenzoate. 4-Hydroxybenzoate + Oxygen + NADPH + H+ <=> 3,4-Dihydroxybenzoate + NADP+ + H2O (R01298, EC 1.14.13.2). Catalysed by p-hydroxybenzoate 3-monooxygenase: pobA (E2E30_05190).
  Toluene => o-Cresol. Toluene + Oxygen + NADH + H+ <=> o-Cresol + NAD+ + H2O (R03560, EC 1.14.13.243). Catalysed by phenol/toluene 2-monooxygenase (NADH) P3/A3: E2E30_19870; phenol/toluene 2-monooxygenase (NADH) P1/A1: E2E30_19880; phenol/toluene 2-monooxygenase (NADH) P2/A2: E2E30_19875; phenol/toluene 2-monooxygenase (NADH) P4/A4: E2E30_19865; phenol/toluene 2-monooxygenase (NADH) P5/A5: E2E30_19860; phenol/toluene 2-monooxygenase (NADH) P0/A0: E2E30_19885.
  o-Cresol => 2,3-Dihydroxytoluene. o-Cresol + Oxygen + NADH + H+ <=> 2,3-Dihydroxytoluene + NAD+ + H2O (R03608, EC 1.14.13.243). Catalysed by phenol/toluene 2-monooxygenase (NADH) P3/A3: E2E30_19870; phenol/toluene 2-monooxygenase (NADH) P1/A1: E2E30_19880; phenol/toluene 2-monooxygenase (NADH) P2/A2: E2E30_19875; phenol/toluene 2-monooxygenase (NADH) P4/A4: E2E30_19865; phenol/toluene 2-monooxygenase (NADH) P5/A5: E2E30_19860; phenol/toluene 2-monooxygenase (NADH) P0/A0: E2E30_19885.
  2-Hydroxy-5-carboxymethylmuconate semialdehyde => 5-Carboxymethyl-2-hydroxymuconate. 2-Hydroxy-5-carboxymethylmuconate semialdehyde + NADP+ + H2O <=> 5-Carboxymethyl-2-hydroxymuconate + NADPH + H+ (R04419, EC 1.1.1.312). Catalysed by 2-hydroxy-4-carboxymuconate semialdehyde hemiacetal dehydrogenase: E2E30_05185.
  epsilon-Caprolactone => 6-Hydroxyhexanoic acid. epsilon-Caprolactone + H2O <=> 6-Hydroxyhexanoic acid (R03751, EC 3.1.1.17). Catalysed by gluconolactonase: E2E30_04685, E2E30_07500.
  3-(3-Hydroxyphenyl)propanoic acid => 3-(2,3-Dihydroxyphenyl)propanoate. 3-(3-Hydroxyphenyl)propanoic acid + Oxygen + NADH + H+ <=> 3-(2,3-Dihydroxyphenyl)propanoate + H2O + NAD+ (R06786, EC 1.14.13.127). Catalysed by 3-(3-hydroxy-phenyl)propionate hydroxylase: E2E30_17835.
  Phenylpropanoate => cis-3-(Carboxy-ethyl)-3,5-cyclo-hexadiene-1,2-diol. Phenylpropanoate + Oxygen + NADH + H+ <=> cis-3-(Carboxy-ethyl)-3,5-cyclo-hexadiene-1,2-diol + NAD+ (R06782, EC 1.14.12.19). Catalysed by 3-phenylpropionate/trans-cinnamate dioxygenase ferredoxin reductase component: E2E30_02190.
  1-Hydroxymethylnaphthalene => 1-Naphthaldehyde. 1-Hydroxymethylnaphthalene + NAD+ <=> 1-Naphthaldehyde + NADH + H+ (R06917, EC 1.1.1.1). Catalysed by S-(hydroxymethyl)glutathione dehydrogenase / alcohol dehydrogenase: E2E30_06390, E2E30_10050, E2E30_19000, E2E30_19360; alcohol dehydrogenase, propanol-preferring: adhP (E2E30_06340).
  (2-Naphthyl)methanol => 2-Naphthaldehyde. (2-Naphthyl)methanol + NAD+ <=> 2-Naphthaldehyde + NADH + H+ (R06927, EC 1.1.1.1). Catalysed by S-(hydroxymethyl)glutathione dehydrogenase / alcohol dehydrogenase: E2E30_06390, E2E30_10050, E2E30_19000, E2E30_19360; alcohol dehydrogenase, propanol-preferring: adhP.

Modules complete in this genome:
  Benzene degradation, benzene => catechol (M00548)
  Catechol ortho-cleavage, catechol => 3-oxoadipate (M00568)
